One subsystem of output (mishakula-group/BioEMMA_article), a genome-scale metabolic model of an organism or community that the file does not name: 7 reactions and 8 genes.

1. 1-Deoxy-D-xylulose-5-phosphate pyruvate-lyase (carboxylating), EC 2.2.1.7
   H+ + Pyruvate + Glyceraldehyde3-phosphate -> CO2 + 1-deoxy-D-xylulose5-phosphate  (cytosol)
   Genes: BJKHBEAE_02486
   KEGG R05636; MetaNetX MNXR97831

2. thiazole synthase, EC 2.8.1.10
   1-deoxy-D-xylulose5-phosphate + C-terminal Gly-NH-CH(2)-C(O)SH residue + Iminoglycine -> 2 H2O + (2R,5Z)-4-methyl-5-[2-(phosphonatooxy)ethylidene]-2,5-dihydro-1,3-thiazole-2-carboxylate + C-terminal Gly-Gly residue  (cytosol)
   Genes: BJKHBEAE_04061

3. 2-(2-carboxy-4-methylthiazol-5-yl)ethyl phosphate isomerase, EC 5.3.99.10
   (2R,5Z)-4-methyl-5-[2-(phosphonatooxy)ethylidene]-2,5-dihydro-1,3-thiazole-2-carboxylate -> 2-(2-Carboxy-4-methylthiazol-5-yl)ethyl phosphate  (cytosol)

4. ATP:[ThiS] adenylyltransferase, EC 2.7.7.73
   ATP + C-terminal Gly-Gly residue -> PPi + Adenylated-ThiS-Proteins  (cytosol)
   Genes: BJKHBEAE_00577 or BJKHBEAE_04063

5. RXN-9788, EC 2.8.1.7
   2 Reducedferredoxin + a ThiI persulfide + Adenylated-ThiS-Proteins -> AMP + 2 Oxidizedferredoxin + a [ThiI sulfur-carrier protein]-L-cysteine + C-terminal Gly-NH-CH(2)-C(O)SH residue  (cytosol)
   Genes: BJKHBEAE_00309 or BJKHBEAE_00862 or BJKHBEAE_01174

6. RXN-9787, EC 2.8.1.7
   L-Cysteine + a [ThiI sulfur-carrier protein]-L-cysteine -> L-Alanine + a ThiI persulfide  (cytosol)
   Genes: BJKHBEAE_00309 or BJKHBEAE_00862 or BJKHBEAE_01174

7. 2-iminoacetate synthase, EC 4.1.99.19
   NADPH + S-Adenosyl-L-methionine + L-Tyrosine -> H+ + NADP + L-Methionine + 5'-Deoxyadenosine + p-Cresol + Iminoglycine  (cytosol)
   Genes: BJKHBEAE_04060

Subsystem: THIAZOLE-SYN-GS1